Cardiolipin Biosynthesis CL(a-13:0/i-13:0/a-15:0/a-25:0)[rac] (PW448208)

Organism: Mus musculus
Category: Metabolic
Propagated by homology from PW386753

Description
Cardiolipin (CL) is an important component of the inner mitochondrial membrane where it constitutes about 20% of the total lipid composition. It is essential for the optimal function of numerous enzymes that are involved in mitochondrial energy metabolism (Wikipedia). Cardiolipin biosynthesis occurs mainly in the mitochondria, but there also exists an alternative synthesis route for CDP-diacylglycerol that takes place in the endoplasmic reticulum. This second route may supplement this pathway. All membrane-localized enzymes are coloured dark green in the image. First, dihydroxyacetone phosphate (or glycerone phosphate) from glycolysis is used by the cytosolic enzyme glycerol-3-phosphate dehydrogenase [NAD(+)] to synthesize sn-glycerol 3-phosphate. Second, the mitochondrial outer membrane enzyme glycerol-3-phosphate acyltransferase esterifies an acyl-group to the sn-1 position of sn-glycerol 3-phosphate to form 1-acyl-sn-glycerol 3-phosphate (lysophosphatidic acid or LPA). Third, the enzyme 1-acyl-sn-glycerol-3-phosphate acyltransferase converts LPA into phosphatidic acid (PA or 1,2-diacyl-sn-glycerol 3-phosphate) by esterifying an acyl-group to the sn-2 position of the glycerol backbone. PA is then transferred to the inner mitochondrial membrane to continue cardiolipin synthesis. Fourth, magnesium-dependent phosphatidate cytidylyltransferase catalyzes the conversion of PA into CDP-diacylglycerol. Fifth, CDP-diacylglycerol--glycerol-3-phosphate 3-phosphatidyltransferase synthesizes phosphatidylglycerophosphate (PGP). Sixth, phosphatidylglycerophosphatase and protein-tyrosine phosphatase dephosphorylates PGP to form phosphatidylglycerol (PG). Last, cardiolipin synthase catalyzes the synthesis of cardiolipin by transferring a phosphatidyl group from a second CDP-diacylglycerol to PG. It requires a divalent metal cation cofactor.

Proteins
Glycerol-3-phosphate dehydrogenase [NAD(+)], cytoplasmic (Gpd1, P13707); Glycerol-3-phosphate dehydrogenase [NAD(+)], cytoplasmic (Gpd1, Q5DTS5); 1-Acyl-sn-glycerol-3-phosphate acyltransferase epsilon (Agpat5, Q9D1E8); 1-acyl-sn-glycerol-3-phosphate acyltransferase epsilon (Agpat5, Q8CGN6); Phosphatidate cytidylyltransferase 2 (Cds2, Q99L43); Phosphatidate cytidylyltransferase 2 (Cds2, Q6NSU1); CDP-diacylglycerol--glycerol-3-phosphate 3-phosphatidyltransferase, mitochondrial (Pgs1, Q8BHF7); CDP-diacylglycerol--glycerol-3-phosphate 3-phosphatidyltransferase, mitochondrial (Pgs1, Q8R4R7); Phosphatidylglycerophosphatase and protein-tyrosine phosphatase 1 (Ptpmt1, Q66GT5); Phosphatidylglycerophosphatase and protein-tyrosine phosphatase 1 (Ptpmt1, Q9D622); Glycerol-3-phosphate acyltransferase; Cardiolipin synthase

Genes in the diagram
Gpam, Crls1

Metabolites
Anteisotridecanoyl-CoA; CDP-DG(a-13:0/i-13:0); CDP-DG(a-15:0/a-25:0); Coenzyme A; Cytidine monophosphate; Cytidine triphosphate; Dihydroxyacetone phosphate; Glycerol 3-phosphate; Hydrogen Ion; Isotridecanoyl-CoA; LysoPA(a-13:0/0:0); NAD; NADH; PA(a-13:0/i-13:0); PG(16:0/16:0); PGP(a-13:0/i-13:0); Phosphate; Pyrophosphate; Water

Reactions among these elements
1. Dihydroxyacetone phosphate + NADH => Glycerol 3-phosphate + NAD; catalyst: Glycerol-3-phosphate dehydrogenase [NAD(+)], cytoplasmic (Gpd1)
2. Anteisotridecanoyl-CoA + Glycerol 3-phosphate => Coenzyme A + LysoPA(a-13:0/0:0); catalyst: Glycerol-3-phosphate acyltransferase
3. LysoPA(a-13:0/0:0) + Isotridecanoyl-CoA => PA(a-13:0/i-13:0) + Coenzyme A; catalyst: 1-Acyl-sn-glycerol-3-phosphate acyltransferase epsilon
4. Cytidine triphosphate + PA(a-13:0/i-13:0) => Pyrophosphate + CDP-DG(a-13:0/i-13:0); catalyst: Phosphatidate cytidylyltransferase 2
5. CDP-DG(a-13:0/i-13:0) + Glycerol 3-phosphate => PGP(a-13:0/i-13:0) + Cytidine monophosphate; catalyst: CDP-diacylglycerol--glycerol-3-phosphate 3-phosphatidyltransferase, mitochondrial